One subsystem of Rectum.out.p_ctg.gfa.seq.fa.len.linear.fa.bin.1282 (ParkinsonLab/ChickenGIT_modeling), a genome-scale metabolic model of an organism or community that the file does not name: 18 reactions.
The model file names no subsystems; reactions are grouped by the subsystem or pathway that their identifiers have in BiGG, VMH, KEGG or MetaCyc, so a group may be only a fragment of its pathway.

- Acetyl-CoA + Butyryl-CoA <=> CoA + 3-Oxohexanoyl-CoA in the cytosol. butanoyl-CoA:acetyl-CoA C-butanoyltransferase (EC 2.3.1.16), no gene assigned.
- NAD + (S)-Hydroxyhexanoyl-CoA <=> H+ + NADH + 3-Oxohexanoyl-CoA in the cytosol. (S)-Hydroxyhexanoyl-CoA:NAD+ oxidoreductase (EC 1.1.1.35), no gene assigned.
- Acetyl-CoA + Octanoyl-CoA <=> CoA + 3-Oxodecanoyl-CoA in the cytosol. Octanoyl-CoA:acetyl-CoA C-acyltransferase (EC 2.3.1.16), no gene assigned.
- NAD + (S)-Hydroxydecanoyl-CoA <=> H+ + NADH + 3-Oxodecanoyl-CoA in the cytosol. (S)-Hydroxydecanoyl-CoA:NAD+ oxidoreductase (EC 1.1.1.35), no gene assigned.
- Acetyl-CoA + Myristoyl-CoA <=> CoA + 3-Oxopalmitoyl-CoA in the cytosol. myristoyl-CoA:acetylCoA C-myristoyltransferase (EC 2.3.1.16), no gene assigned.
- NAD + (S)-3-Hydroxyhexadecanoyl-CoA <=> H+ + NADH + 3-Oxopalmitoyl-CoA in the cytosol. (S)-3-Hydroxyhexadecanoyl-CoA:NAD+ oxidoreductase (EC 1.1.1.35), no gene assigned.
- (S)-3-Hydroxydodecanoyl-CoA <=> H2O + (2E)-Dodecenoyl-CoA in the cytosol. (S)-3-Hydroxydodecanoyl-CoA hydro-lyase (EC 4.2.1.17), no gene assigned.
- (S)-3-Hydroxyhexadecanoyl-CoA <=> H2O + (2E)-Hexadecenoyl-CoA in the cytosol. (S)-3-Hydroxyhexadecanoyl-CoA hydro-lyase (EC 4.2.1.17), no gene assigned.
- NAD + (S)-3-Hydroxydodecanoyl-CoA <=> H+ + NADH + 3-Oxododecanoyl-CoA in the cytosol. (S)-3-Hydroxydodecanoyl-CoA:NAD+ oxidoreductase (EC 1.1.1.35), no gene assigned.
- Acetyl-CoA + Decanoyl-CoA <=> CoA + 3-Oxododecanoyl-CoA in the cytosol. Decanoyl-CoA:acetyl-CoA C-acyltransferase (EC 2.3.1.16), no gene assigned.
- (S)-Hydroxydecanoyl-CoA <=> H2O + (2E)-Decenoyl-CoA in the cytosol. (S)-Hydroxydecanoyl-CoA hydro-lyase (EC 4.2.1.17), no gene assigned.
- NAD + (S)-Hydroxyoctanoyl-CoA <=> H+ + NADH + 3-Oxooctanoyl-CoA in the cytosol. (S)-Hydroxyoctanoyl-CoA:NAD+ oxidoreductase (EC 1.1.1.35), no gene assigned.
- Acetyl-CoA + Hexanoyl-CoA <=> CoA + 3-Oxooctanoyl-CoA in the cytosol. Hexanoyl-CoA:acetyl-CoA C-acyltransferase (EC 2.3.1.16), no gene assigned.
- (S)-Hydroxyoctanoyl-CoA <=> H2O + (2E)-Octenoyl-CoA in the cytosol. (S)-Hydroxyoctanoyl-CoA hydro-lyase (EC 4.2.1.17), no gene assigned.
- (S)-Hydroxyhexanoyl-CoA <=> H2O + (2E)-Hexenoyl-CoA in the cytosol. (S)-Hydroxyhexanoyl-CoA hydro-lyase (EC 4.2.1.17), no gene assigned.
- Acetyl-CoA + Lauroyl-CoA <=> CoA + 3-Oxotetradecanoyl-CoA in the cytosol. Lauroyl-CoA:acetyl-CoA C-acyltransferase (EC 2.3.1.16), no gene assigned.
- H+ + NADH + 3-Oxotetradecanoyl-CoA => NAD + (S)-3-Hydroxytetradecanoyl-CoA in the cytosol. (S)-3-Hydroxytetradecanoyl-CoA:NAD+ oxidoreductase (EC 1.1.1.35), no gene assigned.
- (S)-3-Hydroxytetradecanoyl-CoA <=> H2O + (2E)-Tetradecenoyl-CoA in the cytosol. (S)-3-Hydroxytetradecanoyl-CoA hydro-lyase (EC 4.2.1.17), no gene assigned.

Subsystem: Fatty acid elongation